One subsystem of 147 (SBRG/bigg_models), a genome-scale metabolic model of an organism or community that the file does not name: 141 reactions and 78 genes.

1. 2',3'-cyclic-nucleotide phosphodiesterase (UMP) (periplasm), EC 3.1.4.16
   H2O + 2',3'-Cyclic UMP → 3'-UMP + H+  (periplasm)
   Genes: ECSF_4107

2. 3'-nucleotidase (UMP) (periplasm), EC 3.1.3.6
   3'-UMP + H2O → Uridine + Phosphate  (periplasm)
   Genes: ECSF_4107

3. 2',3'-cyclic-nucleotide phosphodiesterase (CMP) (periplasm), EC 3.1.4.16
   H2O + 2',3'-Cyclic CMP → 3'-cmp + H+  (periplasm)
   Genes: ECSF_4107

4. 3'-nucleotidase (CMP) (periplasm), EC 3.1.3.6
   H2O + 3'-cmp → Cytidine + Phosphate  (periplasm)
   Genes: ECSF_4107

5. 2',3'-cyclic-nucleotide phosphodiesterase (AMP) (periplasm), EC 3.1.4.16
   2',3'-Cyclic AMP + H2O → 3'-AMP + H+  (periplasm)
   Genes: ECSF_4107

6. 3'-nucleotidase (AMP) (periplasm), EC 3.1.3.6
   H2O + 3'-AMP → Adenosine + Phosphate  (periplasm)
   Genes: ECSF_4107

7. 2',3'-cyclic-nucleotide phosphodiesterase (GMP) (periplasm), EC 3.1.4.16
   H2O + 2',3'-Cyclic GMP → H+ + 3'-GMP  (periplasm)
   Genes: ECSF_4107

8. 3'-nucleotidase (GMP) (periplasm), EC 3.1.3.6
   3'-GMP + H2O → Phosphate + Guanosine  (periplasm)
   Genes: ECSF_4107

9. Adenylate kinase, EC 2.7.4.3
   AMP + ATP ⇌ 2 ADP  (cytosol)
   Genes: ECSF_0434

10. Adentylate kinase (GTP), EC 2.7.4.10, 2.7.4.4
   AMP + GTP ⇌ GDP + ADP  (cytosol)
   Genes: ECSF_0434

11. Adenylate cyclase, EC 4.6.1.1
   ATP → Diphosphate + cAMP  (cytosol)
   Genes: ECSF_3644

12. 3',5'-cyclic-nucleotide phosphodiesterase, EC 3.1.4.17, 3.1.4.53
   H2O + cAMP → AMP + H+  (cytosol)
   Genes: ECSF_1398

13. ADPribose diphosphatase, EC 3.6.1.13
   H2O + ADPribose → alpha-D-Ribose 5-phosphate + 2 H+ + AMP  (cytosol)
   Genes: ECSF_3218 or ECSF_2876

14. AMP nucleosidase, EC 3.2.2.4
   H2O + AMP → alpha-D-Ribose 5-phosphate + Adenine  (cytosol)
   Genes: ECSF_1841

15. Adenine deaminase, EC 3.5.4.2
   Adenine + H+ + H2O → Ammonium + Hypoxanthine  (cytosol)
   Genes: ECSF_3512

16. Hypoxanthine dehydrogenase, EC 1.17.1.4
   H2O + Hypoxanthine + NAD+ → NADH + Xanthine + H+  (cytosol)
   Genes: ECSF_2662 and ECSF_2663 and ECSF_2664

17. Purine-nucleoside phosphorylase (Xanthosine), EC 2.4.2.-, 2.4.2.1
   Phosphate + Xanthosine ⇌ Xanthine + alpha-D-Ribose 1-phosphate  (cytosol)
   Genes: ECSF_2270

18. Purine-nucleoside phosphorylase (Adenosine), EC 2.4.2.1
   Adenosine + Phosphate ⇌ alpha-D-Ribose 1-phosphate + Adenine  (cytosol)
   Genes: ECSF_4317

19. Adenine phosphoribosyltransferase, EC 2.4.2.7, 2.4.2.8
   5-Phospho-alpha-D-ribose 1-diphosphate + Adenine → AMP + Diphosphate  (cytosol)
   Genes: ECSF_0429

20. Purine-nucleoside phosphorylase (Deoxyadenosine), EC 2.4.2.1
   Deoxyadenosine + Phosphate ⇌ Adenine + 2-Deoxy-D-ribose 1-phosphate  (cytosol)
   Genes: ECSF_4317

21. Deoxyuridine phosphorylase, EC 2.4.2.1, 2.4.2.2, 2.4.2.3
   Deoxyuridine + Phosphate ⇌ 2-Deoxy-D-ribose 1-phosphate + Uracil  (cytosol)
   Genes: ECSF_4315 or ECSF_4317

22. Purine-nucleoside phosphorylase (Deoxyguanosine), EC 2.4.2.1, 2.4.2.4
   Phosphate + Deoxyguanosine ⇌ 2-Deoxy-D-ribose 1-phosphate + Guanine  (cytosol)
   Genes: ECSF_2270 or ECSF_4317

23. Purine-nucleoside phosphorylase (Deoxyinosine), EC 2.4.2.1, 2.4.2.4
   Deoxyinosine + Phosphate ⇌ Hypoxanthine + 2-Deoxy-D-ribose 1-phosphate  (cytosol)
   Genes: ECSF_2270 or ECSF_4317

24. Thymidine phosphorylase, EC 2.4.2.2, 2.4.2.4
   Phosphate + Thymidine ⇌ 2-Deoxy-D-ribose 1-phosphate + Thymine  (cytosol)
   Genes: ECSF_4315

25. Hypoxanthine phosphoribosyltransferase (Hypoxanthine), EC 2.4.2.8
   5-Phospho-alpha-D-ribose 1-diphosphate + Hypoxanthine → IMP + Diphosphate  (cytosol)
   Genes: ECSF_0241 or ECSF_0138

26. 5'-nucleotidase (IMP), EC 3.1.3.5, 3.1.3.99
   H2O + IMP → Inosine + Phosphate  (cytosol)
   Genes: ECSF_2540

27. Inosine hydrolase, EC 3.2.2.1, 3.2.2.2, 3.2.2.8
   H2O + Inosine → Hypoxanthine + D-Ribose  (cytosol)
   Genes: ECSF_0031

28. Purine-nucleoside phosphorylase (Inosine), EC 2.4.2.1, 2.4.2.15
   Phosphate + Inosine ⇌ alpha-D-Ribose 1-phosphate + Hypoxanthine  (cytosol)
   Genes: ECSF_2270 or ECSF_4317

29. Purine-nucleoside phosphorylase (Guanosine), EC 2.4.2.1, 2.4.2.15
   Phosphate + Guanosine ⇌ Guanine + alpha-D-Ribose 1-phosphate  (cytosol)
   Genes: ECSF_2270 or ECSF_4317

30. Guanine deaminase, EC 3.5.4.3
   H2O + H+ + Guanine → Xanthine + Ammonium  (cytosol)
   Genes: ECSF_2679

31. Xanthine dehydrogenase, EC 1.17.1.4
   H2O + Xanthine + NAD+ → Urate + NADH + H+  (cytosol)
   Genes: ECSF_2662 and ECSF_2663 and ECSF_2664

32. Xanthine phosphoribosyltransferase, EC 2.4.2.22, 2.4.2.8
   5-Phospho-alpha-D-ribose 1-diphosphate + Xanthine → Xanthosine 5'-phosphate + Diphosphate  (cytosol)
   Genes: ECSF_0241

33. 5'-nucleotidase (XMP), EC 3.1.3.5
   Xanthosine 5'-phosphate + H2O → Phosphate + Xanthosine  (cytosol)
   Genes: ECSF_2540

34. Xanthosine hydrolase, EC 3.2.2.1
   H2O + Xanthosine → Xanthine + D-Ribose  (cytosol)
   Genes: ECSF_0031

35. Guanine phosphoribosyltransferase, EC 2.4.2.22, 2.4.2.7, 2.4.2.8
   5-Phospho-alpha-D-ribose 1-diphosphate + Guanine → GMP + Diphosphate  (cytosol)
   Genes: ECSF_0241 or ECSF_0138

36. Guanylate kinase (GMP:ATP), EC 2.7.4.8
   ATP + GMP ⇌ GDP + ADP  (cytosol)
   Genes: ECSF_3484

37. 5'-nucleotidase (GMP), EC 3.1.3.5
   H2O + GMP → Phosphate + Guanosine  (cytosol)
   Genes: ECSF_2540

38. Guanosine kinase, EC 2.7.1.73
   ATP + Guanosine → GMP + H+ + ADP  (cytosol)
   Genes: ECSF_0437

39. Pyrimidine-nucleoside phosphorylase (uracil), EC 2.4.2.2, 2.4.2.3
   Uridine + Phosphate ⇌ Uracil + alpha-D-Ribose 1-phosphate  (cytosol)
   Genes: ECSF_3683

40. Dihydrouracil dehydrogenase (NAD), EC 1.3.1.1
   5,6-dihydrouracil + NAD+ ⇌ Uracil + NADH + H+  (cytosol)
   Genes: ECSF_2029 and ECSF_2028

41. Pyrimidine oxygenase
   O2 + Uracil + NADH + H+ → NAD+ + Ureidoacrylate peracid  (cytosol)
   Genes: ECSF_0918 and ECSF_0913

42. Peroxyureidoacrylate hydrolase, EC 3.5.1.110
   H2O + Ureidoacrylate peracid → Carbamate + Peroxyaminoacrylate + H+  (cytosol)
   Genes: ECSF_0917

43. Carbamate deaminase, EC 3.5.1.110, 4.2.1.104
   Carbamate + 2 H+ → CO2 + Ammonium  (cytosol)
   Genes: none (spontaneous)

44. Peroxyaminoacrylate reductase
   NADH + Peroxyaminoacrylate → H2O + NAD+ + 3-Aminoacrylate  (cytosol)
   Genes: ECSF_0916

45. 3-aminoacrylate hydrolase, EC 3.5.1.-
   H2O + H+ + 3-Aminoacrylate → Ammonium + Malonate semialdehyde  (cytosol)
   Genes: ECSF_0915

46. Malonic semialdehyde reductase, EC 1.1.1.-, 1.1.1.298
   NADPH + Malonate semialdehyde + H+ → NADP+ + 3-Hydroxypropanoate  (cytosol)
   Genes: ECSF_0914 or ECSF_1434

47. Uracil phosphoribosyltransferase, EC 2.4.2.9
   Uracil + 5-Phospho-alpha-D-ribose 1-diphosphate → UMP + Diphosphate  (cytosol)
   Genes: ECSF_2339

48. 5'-nucleotidase (UMP), EC 3.1.3.5
   H2O + UMP → Uridine + Phosphate  (cytosol)
   Genes: ECSF_2540 or ECSF_4306

49. Uridine kinase (GTP:Uridine), EC 2.7.1.48
   GTP + Uridine → GDP + UMP + H+  (cytosol)
   Genes: ECSF_1955

50. UMP kinase, EC 2.7.4.14, 2.7.4.22, 2.7.4.4
   UMP + ATP ⇌ UDP + ADP  (cytosol)
   Genes: ECSF_0831 or ECSF_0186

51. Insosine kinase, EC 2.7.1.73
   ATP + Inosine → IMP + H+ + ADP  (cytosol)
   Genes: ECSF_0437

52. Ap4A synthetase, EC 2.7.7
   2 ATP + H+ → P1,P4-Bis(5'-adenosyl) tetraphosphate + Diphosphate  (cytosol)
   Genes: ECSF_2685

53. Ap4A hydrolase, EC 3.6.1.41
   H2O + P1,P4-Bis(5'-adenosyl) tetraphosphate → 2 ADP + 2 H+  (cytosol)
   Genes: ECSF_0056

54. Ap5A hydrolase, EC 3.6.1.61
   P1,P5-Bis(5'-adenosyl) pentaphosphate + H2O → ATP + ADP + 2 H+  (cytosol)
   Genes: ECSF_0056

55. ATP amine hydrolysis (spontaneous), EC 3.5.4.17, 3.5.4.18
   ATP + H+ + H2O → ITP + Ammonium  (cytosol)
   Genes: none (spontaneous)

56. Adentylate kinase (ITP)
   ITP + AMP ⇌ IDP + ADP  (cytosol)
   Genes: ECSF_0434

57. Nucleoside-triphosphatase (ITP), EC 3.6.1, 3.6.1.5
   ITP + H2O → IDP + Phosphate + H+  (cytosol)
   Genes: ECSF_4050 or ECSF_4329

58. Nucleoside triphosphate pyrophosphorylase (itp), EC 3.6.1.-, 3.6.1.8, 3.6.1.9
   H2O + ITP → IMP + Diphosphate + H+  (cytosol)
   Genes: ECSF_2753

59. CMP nucleosidase, EC 3.2.2.10
   H2O + CMP → alpha-D-Ribose 5-phosphate + Cytosine  (cytosol)

60. Cytosine deaminase, EC 3.5.4.1
   Cytosine + H+ + H2O → Uracil + Ammonium  (cytosol)
   Genes: ECSF_0312

61. Cytidylate kinase (CMP), EC 2.7.4.14, 2.7.4.25
   ATP + CMP ⇌ ADP + CDP  (cytosol)
   Genes: ECSF_0831

62. Nucleoside-diphosphate kinase (ATP:CDP), EC 2.7.4.6
   ATP + CDP ⇌ CTP + ADP  (cytosol)
   Genes: ECSF_2362 or ECSF_0434

63. Nucleoside-triphosphatase (CTP), EC 3.6.1.15, 3.6.1.5
   H2O + CTP → Phosphate + CDP + H+  (cytosol)
   Genes: ECSF_4050

64. Ribonucleoside-diphosphate reductase (CDP), EC 1.17.4.1
   Reduced thioredoxin + CDP → H2O + Oxidized thioredoxin + dCDP  (cytosol)
   Genes: ((ECSF_2115 and ECSF_2116) and ECSF_3620) or ((ECSF_2115 and ECSF_2116) and ECSF_2421)

65. Cytidylate kinase (dCMP), EC 2.7.4.13, 2.7.4.14, 2.7.4.25
   ATP + dCMP ⇌ ADP + dCDP  (cytosol)
   Genes: ECSF_0831

66. Nucleoside-diphosphate kinase (ATP:dCDP), EC 2.7.4.6
   ATP + dCDP ⇌ ADP + dCTP  (cytosol)
   Genes: ECSF_0434 or ECSF_2362

67. DCTP deaminase, EC 3.5.4.13
   H2O + dCTP + H+ → dUTP + Ammonium  (cytosol)
   Genes: ECSF_1954

68. DUTP diphosphatase, EC 3.6.1.-, 3.6.1.23, 3.6.1.9
   H2O + dUTP → Diphosphate + dUMP + H+  (cytosol)
   Genes: ECSF_3476 or ECSF_2131

69. 5'-nucleotidase (dUMP), EC 3.1.3.5, 3.1.3.89
   H2O + dUMP → Phosphate + Deoxyuridine  (cytosol)
   Genes: ECSF_2168 or ECSF_2540 or ECSF_4306

70. Deoxyuridine kinase (ATP:Deoxyuridine), EC 2.7.1.145, 2.7.1.21
   ATP + Deoxyuridine → dUMP + H+ + ADP  (cytosol)
   Genes: ECSF_1219

71. Thymidylate synthase, EC 2.1.1.45
   5,10-Methylenetetrahydrofolate + dUMP → dTMP + 7,8-Dihydrofolate  (cytosol)
   Genes: ECSF_2642

72. DTMP kinase, EC 2.7.4.12, 2.7.4.13, 2.7.4.9
   ATP + dTMP ⇌ ADP + dTDP  (cytosol)
   Genes: ECSF_0997

73. Nucleoside-diphosphate kinase (ATP:dTDP), EC 2.7.4.6
   ATP + dTDP ⇌ dTTP + ADP  (cytosol)
   Genes: ECSF_0434 or ECSF_2362

74. Nucleoside triphosphate pyrophosphorylase (dttp), EC 3.6.1.19, 3.6.1.9
   H2O + dTTP → dTMP + H+ + Diphosphate  (cytosol)
   Genes: ECSF_2574 or ECSF_2131

75. 5'-nucleotidase (dTMP), EC 3.1.3.35, 3.1.3.5, 3.1.3.89
   H2O + dTMP → Phosphate + Thymidine  (cytosol)
   Genes: ECSF_2168 or ECSF_2540 or ECSF_4306

76. Thymidine kinase (ATP:thymidine), EC 2.7.1.145, 2.7.1.21
   ATP + Thymidine → ADP + dTMP + H+  (cytosol)
   Genes: ECSF_1219

77. Uridylate kinase (dUMP), EC 2.7.4.13, 2.7.4.4, 2.7.4.9
   ATP + dUMP ⇌ ADP + dUDP  (cytosol)
   Genes: ECSF_0186

78. Nucleoside-diphosphate kinase (ATP:dUDP), EC 2.7.4.6
   ATP + dUDP ⇌ dUTP + ADP  (cytosol)
   Genes: ECSF_2362 or ECSF_0434

79. Nucleoside triphosphate pyrophosphorylase (dctp), EC 3.6.1.12, 3.6.1.65, 3.6.1.9
   H2O + dCTP → H+ + dCMP + Diphosphate  (cytosol)
   Genes: ECSF_2574 or ECSF_2131 or ECSF_1620

80. 5'-nucleotidase (dCMP), EC 3.1.3.5, 3.1.3.89
   H2O + dCMP → Phosphate + Deoxycytidine  (cytosol)
   Genes: ECSF_2540 or ECSF_2168

81. Deoxycytidine deaminase, EC 3.5.4.5
   Deoxycytidine + H+ + H2O → Ammonium + Deoxyuridine  (cytosol)
   Genes: ECSF_2025

82. Ribonucleoside-diphosphate reductase (CDP) (glutaredoxin)
   CDP + glutaredoxin (reduced) → H2O + glutaredoxin (oxidized) + dCDP  (cytosol)
   Genes: (ECSF_0774 and (ECSF_2472 and ECSF_2473)) or (ECSF_3446 and (ECSF_2472 and ECSF_2473)) or (ECSF_1516 and (ECSF_2472 and ECSF_2473)) or (ECSF_0963 and (ECSF_2472 and ECSF_2473))

83. Nucleoside triphosphate pyrophosphorylase (ctp), EC 3.6.1.65, 3.6.1.8, 3.6.1.9
   H2O + CTP → CMP + Diphosphate + H+  (cytosol)
   Genes: ECSF_1620 or ECSF_2574

84. Ribonucleoside-triphosphate reductase (CTP) (flavodoxin)
   2 Flavodoxin reduced + CTP + 2 H+ → H2O + dCTP + 2 flavodoxin semi oxidized  (cytosol)
   Genes: (ECSF_0622 and ECSF_3784 and ECSF_4127 and ECSF_4126) or (ECSF_2690 and ECSF_3784 and ECSF_4127 and ECSF_4126) or (ECSF_0622 and ECSF_4127) or (ECSF_2690 and ECSF_4127)

85. Gp4G hydrolase
   H2O + P1,P4-Bis(5'-guanosyl) tetraphosphate → 2 GDP + 2 H+  (cytosol)
   Genes: ECSF_0056

86. GTP amine hydrolysis (spontaneous)
   GTP + H2O + H+ → XTP + Ammonium  (cytosol)
   Genes: none (spontaneous)

87. Nucleoside-triphosphatase (XTP), EC 3.6.1
   H2O + XTP → XDP + Phosphate + H+  (cytosol)
   Genes: ECSF_4329

88. Nucleoside triphosphate pyrophosphorylase (xtp), EC 3.6.1.-, 3.6.1.66
   H2O + XTP → Xanthosine 5'-phosphate + H+ + Diphosphate  (cytosol)
   Genes: ECSF_2753

89. Guanylate cyclase, EC 4.6.1.1, 4.6.1.2
   GTP → Diphosphate + 3',5'-Cyclic GMP  (cytosol)

90. 3',5'-cyclic-nucleotide phosphodiesterase, EC 3.1.4.17, 3.1.4.35
   H2O + 3',5'-Cyclic GMP → GMP + H+  (cytosol)
   Genes: ECSF_1398

91. 5'-nucleotidase (IMP), EC 3.1.3.5, 3.1.3.99
   IMP + H2O → Inosine + Phosphate  (periplasm)
   Genes: ECSF_0440 or ECSF_3925

92. Nucleoside-diphosphate kinase (ATP:GDP), EC 2.7.4.6
   GDP + ATP ⇌ GTP + ADP  (cytosol)
   Genes: ECSF_0434 or ECSF_2362

93. Nucleoside-diphosphate kinase (ATP:UDP), EC 2.7.4.6
   UDP + ATP ⇌ ADP + UTP  (cytosol)
   Genes: ECSF_0434 or ECSF_2362

94. Nucleoside triphosphate pyrophosphorylase (utp), EC 3.6.1.8, 3.6.1.9
   H2O + UTP → UMP + Diphosphate + H+  (cytosol)
   Genes: ECSF_2574

95. Ribonucleoside-triphosphate reductase (UTP) (flavodoxin)
   2 Flavodoxin reduced + 2 H+ + UTP → 2 flavodoxin semi oxidized + dUTP + H2O  (cytosol)
   Genes: (ECSF_0622 and ECSF_3784 and ECSF_4127 and ECSF_4126) or (ECSF_2690 and ECSF_3784 and ECSF_4127 and ECSF_4126) or (ECSF_0622 and ECSF_4127) or (ECSF_2690 and ECSF_4127)

96. Nicotinate-nucleotide adenylyltransferase, EC 2.7.7.1, 2.7.7.18
   Nicotinate D-ribonucleotide + ATP + H+ ⇌ Deamino-NAD+ + Diphosphate  (cytosol)
   Genes: ECSF_0579

97. 5'-nucleotidase (XMP), EC 3.1.3.5
   H2O + Xanthosine 5'-phosphate → Xanthosine + Phosphate  (periplasm)
   Genes: ECSF_0440 or ECSF_3925

98. 5'-nucleotidase (dIMP) (periplasm)
   dIMP + H2O → Phosphate + Deoxyinosine  (periplasm)
   Genes: ECSF_0440 or ECSF_3925

99. 5'-nucleotidase (dUMP), EC 3.1.3.5, 3.1.3.89
   dUMP + H2O → Deoxyuridine + Phosphate  (periplasm)
   Genes: ECSF_0440 or ECSF_3925

100. 5'-nucleotidase (UMP), EC 3.1.3.5
   UMP + H2O → Phosphate + Uridine  (periplasm)
   Genes: ECSF_0440 or ECSF_3925

101. 5'-nucleotidase (dCMP), EC 3.1.3.5, 3.1.3.89
   dCMP + H2O → Deoxycytidine + Phosphate  (periplasm)
   Genes: ECSF_0440 or ECSF_3925

102. 5'-nucleotidase (CMP), EC 3.1.3.5, 3.1.3.91
   CMP + H2O → Phosphate + Cytidine  (cytosol)
   Genes: ECSF_2540

103. Cytidine deaminase, EC 3.5.4.5
   H2O + H+ + Cytidine → Uridine + Ammonium  (cytosol)
   Genes: ECSF_2025

104. Cytidine kinase (GTP), EC 2.7.1.213, 2.7.1.48
   Cytidine + GTP → CMP + GDP + H+  (cytosol)
   Genes: ECSF_1955

105. 5'-nucleotidase (CMP), EC 3.1.3.5, 3.1.3.91
   H2O + CMP → Cytidine + Phosphate  (periplasm)
   Genes: ECSF_0440 or ECSF_3925

106. 5'-nucleotidase (dTMP), EC 3.1.3.35, 3.1.3.5, 3.1.3.89
   dTMP + H2O → Thymidine + Phosphate  (periplasm)
   Genes: ECSF_0440 or ECSF_3925

107. 5'-nucleotidase (dAMP), EC 3.1.3.5, 3.1.3.89
   dAMP + H2O → Deoxyadenosine + Phosphate  (periplasm)
   Genes: ECSF_0440 or ECSF_3925

108. 5'-nucleotidase (AMP), EC 3.1.3.5
   H2O + AMP → Phosphate + Adenosine  (cytosol)
   Genes: ECSF_2540

109. Adenosine deaminase, EC 3.5.4.4
   H2O + H+ + Adenosine → Ammonium + Inosine  (cytosol)
   Genes: ECSF_1484

110. Adenosine kinase, EC 2.7.1.20, 2.7.1.74
   ATP + Adenosine → ADP + AMP + H+  (cytosol)
   Genes: ECSF_0434

111. 5'-nucleotidase (AMP), EC 3.1.3.5
   AMP + H2O → Adenosine + Phosphate  (periplasm)
   Genes: ECSF_0440 or ECSF_3925

112. 5'-nucleotidase (dGMP), EC 3.1.3.5, 3.1.3.89
   dGMP + H2O → Phosphate + Deoxyguanosine  (periplasm)
   Genes: ECSF_0440 or ECSF_3925

113. 5'-nucleotidase (GMP), EC 3.1.3.5
   GMP + H2O → Guanosine + Phosphate  (periplasm)
   Genes: ECSF_0440 or ECSF_3925

114. Nucleoside-triphosphatase (ATP), EC 3.6.1.15, 3.6.1.3, 3.6.1.5
   ATP + H2O → Phosphate + ADP + H+  (cytosol)
   Genes: ECSF_0588 or ECSF_4050

115. Nucleoside-triphosphatase (GTP), EC 3.6.1.15, 3.6.1.5, 3.6.5.1
   GTP + H2O → GDP + Phosphate + H+  (cytosol)
   Genes: ECSF_4050

116. Nucleoside-triphosphatase (GTP) (periplasm), EC 3.6.1.15, 3.6.1.5, 3.6.5.1
   GTP + H2O → GDP + H+ + Phosphate  (periplasm)
   Genes: ECSF_0894

117. Nucleoside triphosphate pyrophosphorylase (gtp), EC 3.6.1.-, 3.6.1.8, 3.6.1.9
   GTP + H2O → GMP + Diphosphate + H+  (cytosol)
   Genes: ECSF_0109 or ECSF_2574

118. Nucleoside triphosphate pyrophosphorylase (atp), EC 3.6.1.8, 3.6.1.9
   H2O + ATP → AMP + Diphosphate + H+  (cytosol)
   Genes: ECSF_2574

119. Nucleoside triphosphate tripolyhydrolase
   GTP + H2O → Inorganic triphosphate + Guanosine  (cytosol)
   Genes: ECSF_0177

120. Ribonucleoside-diphosphate reductase (ADP), EC 1.17.4.1
   Reduced thioredoxin + ADP → dADP + Oxidized thioredoxin + H2O  (cytosol)
   Genes: ((ECSF_2115 and ECSF_2116) and ECSF_2421) or ((ECSF_2115 and ECSF_2116) and ECSF_3620)

121. Deoxyadenylate kinase, EC 2.7.4.11, 2.7.4.13, 2.7.4.3
   dAMP + ATP ⇌ dADP + ADP  (cytosol)
   Genes: ECSF_0434

122. Nucleoside-diphosphate kinase (ATP:dADP), EC 2.7.4.6
   ATP + dADP ⇌ ADP + dATP  (cytosol)
   Genes: ECSF_0434 or ECSF_2362

123. DATP amine hydrolysis (spontaneous)
   H2O + dATP + H+ → Ammonium + dITP  (cytosol)
   Genes: none (spontaneous)

124. Nucleoside-triphosphatase (dITP)
   H2O + dITP → dIDP + Phosphate + H+  (cytosol)
   Genes: ECSF_4329

125. Nucleoside triphosphate pyrophosphorylase (ditp), EC 3.6.1.-, 3.6.1.66
   H2O + dITP → dIMP + Diphosphate + H+  (cytosol)
   Genes: ECSF_2753

126. 5'-nucleotidase (dIMP)
   H2O + dIMP → Phosphate + Deoxyinosine  (cytosol)
   Genes: ECSF_2168 or ECSF_2540

127. Nucleoside triphosphate pyrophosphorylase (datp), EC 3.6.1.19, 3.6.1.9
   H2O + dATP → dAMP + H+ + Diphosphate  (cytosol)
   Genes: ECSF_2574 or ECSF_1725

128. 5'-nucleotidase (dAMP), EC 3.1.3.5, 3.1.3.89
   H2O + dAMP → Phosphate + Deoxyadenosine  (cytosol)
   Genes: ECSF_2168 or ECSF_2540

129. Deoxyadenosine deaminase, EC 3.5.4.4
   Deoxyadenosine + H+ + H2O → Deoxyinosine + Ammonium  (cytosol)
   Genes: ECSF_1484

130. Ribonucleoside-diphosphate reductase (ADP) (glutaredoxin)
   glutaredoxin (reduced) + ADP → dADP + H2O + glutaredoxin (oxidized)  (cytosol)
   Genes: (ECSF_0963 and (ECSF_2472 and ECSF_2473)) or (ECSF_3446 and (ECSF_2472 and ECSF_2473)) or (ECSF_1516 and (ECSF_2472 and ECSF_2473)) or (ECSF_0774 and (ECSF_2472 and ECSF_2473))

131. Ribonucleoside-diphosphate reductase (GDP), EC 1.17.4.1
   GDP + Reduced thioredoxin → H2O + Oxidized thioredoxin + dGDP  (cytosol)
   Genes: ((ECSF_2115 and ECSF_2116) and ECSF_3620) or ((ECSF_2115 and ECSF_2116) and ECSF_2421)

132. Deoxyguanylate kinase (dGMP:ATP), EC 2.7.4.12, 2.7.4.13, 2.7.4.8
   dGMP + ATP ⇌ ADP + dGDP  (cytosol)
   Genes: ECSF_3484

133. Nucleoside-diphosphate kinase (ATP:dGDP), EC 2.7.4.6
   ATP + dGDP ⇌ ADP + dGTP  (cytosol)
   Genes: ECSF_0434 or ECSF_2362

134. Nucleoside triphosphate pyrophosphorylase (dgtp), EC 3.6.1.-, 3.6.1.19, 3.6.1.9
   H2O + dGTP → H+ + Diphosphate + dGMP  (cytosol)
   Genes: ECSF_0109 or ECSF_2574

135. 5'-nucleotidase (dGMP), EC 3.1.3.5, 3.1.3.89
   dGMP + H2O → Deoxyguanosine + Phosphate  (cytosol)
   Genes: ECSF_2168 or ECSF_2540

136. Nucleoside triphosphate tripolyhydrolase, EC 3.1.5.1
   H2O + dGTP → Deoxyguanosine + Inorganic triphosphate  (cytosol)
   Genes: ECSF_0177

137. Ribonucleoside-diphosphate reductase (GDP) (glutaredoxin)
   GDP + glutaredoxin (reduced) → dGDP + H2O + glutaredoxin (oxidized)  (cytosol)
   Genes: (ECSF_0774 and (ECSF_2472 and ECSF_2473)) or (ECSF_3446 and (ECSF_2472 and ECSF_2473)) or (ECSF_0963 and (ECSF_2472 and ECSF_2473)) or (ECSF_1516 and (ECSF_2472 and ECSF_2473))

138. Ribonucleoside-diphosphate reductase (UDP), EC 1.17.4.1
   UDP + Reduced thioredoxin → H2O + dUDP + Oxidized thioredoxin  (cytosol)
   Genes: ((ECSF_2115 and ECSF_2116) and ECSF_3620) or ((ECSF_2115 and ECSF_2116) and ECSF_2421)

139. Ribonucleoside-diphosphate reductase (UDP) (glutaredoxin)
   UDP + glutaredoxin (reduced) → H2O + dUDP + glutaredoxin (oxidized)  (cytosol)
   Genes: (ECSF_0774 and (ECSF_2472 and ECSF_2473)) or (ECSF_0963 and (ECSF_2472 and ECSF_2473)) or (ECSF_3446 and (ECSF_2472 and ECSF_2473)) or (ECSF_1516 and (ECSF_2472 and ECSF_2473))

140. Ribonucleoside-triphosphate reductase (ATP) (flavodoxin)
   2 Flavodoxin reduced + ATP + 2 H+ → 2 flavodoxin semi oxidized + H2O + dATP  (cytosol)
   Genes: (ECSF_0622 and ECSF_3784 and ECSF_4127 and ECSF_4126) or (ECSF_2690 and ECSF_3784 and ECSF_4127 and ECSF_4126) or (ECSF_0622 and ECSF_4127) or (ECSF_2690 and ECSF_4127)

141. Ribonucleoside-triphosphate reductase (GTP) (flavodoxin)
   GTP + 2 Flavodoxin reduced + 2 H+ → 2 flavodoxin semi oxidized + H2O + dGTP  (cytosol)
   Genes: (ECSF_0622 and ECSF_3784 and ECSF_4127 and ECSF_4126) or (ECSF_2690 and ECSF_3784 and ECSF_4127 and ECSF_4126) or (ECSF_0622 and ECSF_4127) or (ECSF_2690 and ECSF_4127)

Subsystem: Nucleotide Salvage Pathway